One subsystem of E. coli iJR904 (bioasp/meneco-pp), a genome-scale metabolic model of an organism or community that the file does not name: 12 reactions.
The model file names no subsystems; reactions are grouped by the subsystem or pathway that their identifiers have in BiGG, VMH, KEGG or MetaCyc, so a group may be only a fragment of its pathway.

- H+ + 2 Pyruvate → CO2 + (S)-2-Acetolactate in the cytosol. Acetolactate synthase (EC 2.2.1.6), no gene assigned.
- (R)-2,3-Dihydroxy-3-methylbutanoate + NADP+ ⇌ H+ + NADPH + (S)-2-Acetolactate in the cytosol. Ketol-acid reductoisomerase (2,3-dihydroxy-3-methylbutanoate) (EC 1.1.1.383, 1.1.1.86), no gene assigned.
- (R)-2,3-Dihydroxy-3-methylbutanoate → H2O + 3-Methyl-2-oxobutanoate in the cytosol. Dihydroxy-acid dehydratase (2,3-dihydroxy-3-methylbutanoate) (EC 4.2.1.9), no gene assigned.
- 3-Methyl-2-oxobutanoate + Acetyl-CoA + H2O → H+ + 3-Carboxy-3-hydroxy-4-methylpentanoate + CoA in the cytosol. 2-isopropylmalate synthase (EC 2.3.3.13), no gene assigned.
- 2-Isopropylmaleate + H2O ⇌ 3-Carboxy-3-hydroxy-4-methylpentanoate in the cytosol. 2-isopropylmalate hydratase (EC 4.2.1.33), no gene assigned.
- 2-Oxoglutarate + val-L ⇌ glu-L + 3-Methyl-2-oxobutanoate in the cytosol. Valine transaminase (EC 2.6.1.42, 2.6.1.6), no gene assigned.
- 2-Oxoglutarate + ile-L ⇌ glu-L + (S)-3-Methyl-2-oxopentanoate in the cytosol. Isoleucine transaminase (EC 2.6.1.42), no gene assigned.
- 4-Methyl-2-oxopentanoate + glu-L → leu-L + 2-Oxoglutarate in the cytosol. Leucine transaminase (irreversible) (EC 2.6.1.42, 2.6.1.6, 2.6.1.67), no gene assigned.
- 3-Carboxy-2-hydroxy-4-methylpentanoate ⇌ 2-Isopropylmaleate + H2O in the cytosol. 3-isopropylmalate dehydratase (EC 4.2.1.33), no gene assigned.
- thr-L → Ammonium + 2-Oxobutanoate in the cytosol. L-threonine deaminase (EC 4.3.1.19), no gene assigned.
- 2-Oxobutanoate + H+ + Pyruvate → CO2 + (S)-2-Aceto-2-hydroxybutanoate in the cytosol. 2-aceto-2-hydroxybutanoate synthase (EC 2.2.1.6), no gene assigned.
- (S)-2-Aceto-2-hydroxybutanoate + H+ + NADPH ⇌ NADP+ + (R)-2,3-Dihydroxy-3-methylpentanoate in the cytosol. Ketol-acid reductoisomerase (2-Acetolactate) (EC 1.1.1.86), no gene assigned.

Subsystem: Valine, leucine, and isoleucine metabolism